A KEGG organism pathway
Organism: Bacillus subtilis QB928 (Prokaryotes > Bacteria > Bacilli > Bacillus)
Genes are placed on KEGG's reference pathway by orthology. The organism may not use every step.

## Reactions
  (3S)-3-Hydroxyadipyl-CoA => 3-Oxoadipyl-CoA. (3S)-3-Hydroxyadipyl-CoA + NAD+ <=> 3-Oxoadipyl-CoA + NADH + H+ (R06941, EC 1.1.1.157). Catalysed by 3-hydroxybutyryl-CoA dehydrogenase: mmgB (B657_24160).
  Phenylpyruvate <=> L-Phenylalanine. L-Phenylalanine + 2-Oxoglutarate <=> Phenylpyruvate + L-Glutamate (R00694, EC 2.6.1.1, 2.6.1.9). Catalysed by aspartate aminotransferase: aspB (B657_22370); histidinol-phosphate aminotransferase: hisC (B657_22620); aspartate aminotransferase: yhdR (B657_09570).
  D-Phenylalanine <=> Phenylpyruvate. D-Phenylalanine + 2-Oxoglutarate <=> Phenylpyruvate + D-Glutamate (R01582, EC 2.6.1.21). Catalysed by D-alanine transaminase: dat (B657_09670).
  L-Phenylalanine => Phenylpyruvate. L-Phenylalanine + H2O + Oxygen <=> Phenylpyruvate + Ammonia + Hydrogen peroxide (R00689, EC 1.4.3.2). Catalysed by L-amino-acid oxidase: yobN (B657_19020).
  Phenethylamine <=> Phenylacetaldehyde. Phenethylamine + Oxygen + H2O <=> Phenylacetaldehyde + Ammonia + Hydrogen peroxide (R02613, EC 1.4.3.4). Catalysed by monoamine oxidase: yobN.

The pathway described above: Phenylalanine metabolism - Bacillus subtilis QB928
KEGG pathway bsq00360
Class: Metabolism > Amino acid metabolism
